# Fluorobenzoate degradation - Saccharolobus islandicus M.14.25
KEGG pathway sia00364
Organism: Saccharolobus islandicus M.14.25 (Prokaryotes > Archaea > Thermoproteota > Saccharolobus)
Derived from the reference map by orthology, which does not show that the pathway is active here.
Class: Metabolism > Xenobiotics biodegradation and metabolism

[Reactions]
  2-Bromomaleylacetate => 2-Maleylacetate. 2-Bromomaleylacetate + NADH + H+ <=> 2-Maleylacetate + NAD+ + Bromide (R07781, EC 1.3.1.32). Catalysed by maleylacetate reductase: M1425_0282.
  5-Fluoromuconolactone => 2-Maleylacetate. 5-Fluoromuconolactone + H2O <=> 2-Maleylacetate + Hydrofluoric acid (R08120, EC 3.1.1.45). Catalysed by carboxymethylenebutenolidase: M1425_0472.
  4-Fluoromuconolactone => 2-Maleylacetate. 4-Fluoromuconolactone + H2O <=> 2-Maleylacetate + Hydrofluoric acid (R08121, EC 3.1.1.45). Catalysed by carboxymethylenebutenolidase: M1425_0472.
